Pathway: Nitrogen metabolism - Saccharolobus sp. E5-1-F
KEGG pathway sule00910
Organism: Saccharolobus sp. E5-1-F (Prokaryotes > Archaea > Thermoproteota > Saccharolobus)
Projected from a reference pathway through KEGG orthologs, so not all of it need apply to this organism.
Class: Metabolism > Energy metabolism

Dissimilatory nitrate reduction, nitrate => ammonia (module M00530, partly present)
1. Nitrate => Nitrite. Nitrite + Acceptor + H2O <=> Nitrate + Reduced acceptor (R00798, EC 1.7.99.-). Catalysed by nitrate reductase / nitrite oxidoreductase, alpha subunit: GFS03_05630; nitrate reductase / nitrite oxidoreductase, beta subunit: narH (GFS03_05635); nitrate reductase gamma subunit: narI (GFS03_05645). Alternatively: Nitrate + Hydroquinone <=> Nitrite + Quinone + H2O (R09497, EC 1.7.5.1). Catalysed by nitrate reductase / nitrite oxidoreductase, alpha subunit: GFS03_05630; nitrate reductase / nitrite oxidoreductase, beta subunit: narH; nitrate reductase gamma subunit: narI.
2. Nitrite => Ammonia. Reaction R00787 or R05712. No gene is listed for this step.

Further reactions
* Nitric oxide => Nitrous oxide. 2 Nitric oxide + 2 Ferrocytochrome c + 2 H+ <=> Nitrous oxide + 2 Ferricytochrome c + H2O (R00294, EC 1.7.2.5). Catalysed by nitric oxide reductase subunit B: GFS03_05285.
* Ammonia => L-Glutamine. ATP + L-Glutamate + Ammonia <=> ADP + Orthophosphate + L-Glutamine (R00253, EC 6.3.1.2). Catalysed by glutamine synthetase: GFS03_01260, GFS03_02705, glnA (GFS03_09760).
* L-Glutamate <=> Ammonia. L-Glutamate + NAD+ + H2O <=> 2-Oxoglutarate + Ammonia + NADH + H+ (R00243, EC 1.4.1.3). Catalysed by glutamate dehydrogenase (NAD(P)+): GFS03_04660, GFS03_05860.
* L-Glutamate <=> Ammonia. L-Glutamate + NADP+ + H2O <=> 2-Oxoglutarate + Ammonia + NADPH + H+ (R00248, EC 1.4.1.3). Catalysed by glutamate dehydrogenase (NAD(P)+): GFS03_04660, GFS03_05860.

Other genes on the map
* GFS03_05625: MFS transporter [K02575]
